Terpenoid backbone biosynthesis - Streptococcus suis 98HAH33 (serotype 2)
KEGG pathway ssv00900
Organism: Streptococcus suis 98HAH33 (serotype 2) (Prokaryotes > Bacteria > Bacilli > Streptococcus)
Projected from a reference pathway through KEGG orthologs, so not all of it need apply to this organism.
Only part of this genome's gene assignments is listed here.
Class: Metabolism > Metabolism of terpenoids and polyketides

[C10-C20 isoprenoid biosynthesis, bacteria (module M00364, complete in this genome)]
Step 1: Dimethylallyl diphosphate + Isopentenyl diphosphate => Geranyl diphosphate. Dimethylallyl diphosphate + Isopentenyl diphosphate <=> Diphosphate + Geranyl diphosphate (R01658, EC 2.5.1.1). Catalysed by geranylgeranyl diphosphate synthase, type II: SSU98_1664.
Step 2: Geranyl diphosphate + Isopentenyl diphosphate => trans,trans-Farnesyl diphosphate. Geranyl diphosphate + Isopentenyl diphosphate <=> Diphosphate + trans,trans-Farnesyl diphosphate (R02003, EC 2.5.1.10). Catalysed by geranylgeranyl diphosphate synthase, type II: SSU98_1664.
Step 3: trans,trans-Farnesyl diphosphate + Isopentenyl diphosphate => Geranylgeranyl diphosphate. trans,trans-Farnesyl diphosphate + Isopentenyl diphosphate <=> Diphosphate + Geranylgeranyl diphosphate (R02061, EC 2.5.1.29). Catalysed by geranylgeranyl diphosphate synthase, type II: SSU98_1664.

[C5 isoprenoid biosynthesis, mevalonate pathway (module M00095, partly present)]
Step 1: Acetyl-CoA <=> Acetoacetyl-CoA. 2 Acetyl-CoA <=> CoA + Acetoacetyl-CoA (R00238, EC 2.3.1.9). Catalysed by acetyl-CoA C-acetyltransferase: SSU98_1651.
Step 2: Acetoacetyl-CoA + Acetyl-CoA => (S)-3-Hydroxy-3-methylglutaryl-CoA. (S)-3-Hydroxy-3-methylglutaryl-CoA + CoA <=> Acetyl-CoA + H2O + Acetoacetyl-CoA (R01978, EC 2.3.3.10). Catalysed by hydroxymethylglutaryl-CoA synthase: SSU98_1652.
Step 3: (S)-3-Hydroxy-3-methylglutaryl-CoA => (R)-Mevalonate. Reaction R02082.
Step 4: (R)-Mevalonate => (R)-5-Phosphomevalonate. ATP + (R)-Mevalonate <=> ADP + (R)-5-Phosphomevalonate (R02245, EC 2.7.1.36). Catalysed by mevalonate kinase: SSU98_0285.
Step 5: (R)-5-Phosphomevalonate => (R)-5-Diphosphomevalonate. ATP + (R)-5-Phosphomevalonate <=> ADP + (R)-5-Diphosphomevalonate (R03245, EC 2.7.4.2). Catalysed by phosphomevalonate kinase: SSU98_0287.
Step 6: (R)-5-Diphosphomevalonate => Isopentenyl diphosphate. ATP + (R)-5-Diphosphomevalonate <=> ADP + Orthophosphate + Isopentenyl diphosphate + CO2 (R01121, EC 4.1.1.33). Catalysed by diphosphomevalonate decarboxylase: SSU98_0286.
Step 7: Isopentenyl diphosphate <=> Dimethylallyl diphosphate (R01123, EC 5.3.3.2). Catalysed by isopentenyl-diphosphate Delta-isomerase: SSU98_0288.

[Further reactions]
  (S)-3-Hydroxy-3-methylglutaryl-CoA <=> (R)-Mevalonate. (R)-Mevalonate + CoA + 2 NAD+ <=> (S)-3-Hydroxy-3-methylglutaryl-CoA + 2 NADH + 2 H+ (R02081, EC 1.1.1.88). Catalysed by hydroxymethylglutaryl-CoA reductase: SSU98_1653.
  trans,trans-Farnesyl diphosphate => di-trans,poly-cis-Undecaprenyl diphosphate. trans,trans-Farnesyl diphosphate + 8 Isopentenyl diphosphate <=> di-trans,poly-cis-Undecaprenyl diphosphate + 8 Diphosphate (R06447, EC 2.5.1.31). Catalysed by undecaprenyl diphosphate synthase: SSU98_1969.

[Modules complete in this genome]
  C10-C20 isoprenoid biosynthesis, bacteria (M00364)
